output_pathwaytools_CFT073 (PaulineGHG/aucomana): galactitol degradation
Organism: an organism or community that the file does not name
5 reactions and 16 genes.

1. RXN-16992
   D-tagatofuranose 6-phosphate <=> keto-D-tagatose 6-phosphate  (cytosol)

2. Galactitol-1-phosphate 5-dehydrogenase
   galactitol 1-phosphate + NAD+ <=> keto-D-tagatose 6-phosphate + NADH + H+  (cytosol)
   Genes: c2616

3. Putative tagatose 6-phosphate kinase agaZ
   D-tagatofuranose 6-phosphate + ATP => H+ + D-tagatofuranose 1,6-bisphosphate + ADP  (cytosol)
   Genes: (c3887) or (c2620)

4. Tagatose-bisphosphate aldolase gatY
   D-tagatofuranose 1,6-bisphosphate => glycerone phosphate + D-glyceraldehyde 3-phosphate  (cytosol)
   Genes: (c2621) or (c3894) or (c4018)

5. Nitrogen regulatory IIA protein
   an [HPr protein]-Nπ-phospho-L-histidine [cytosol] + galactitol [extracellular] => galactitol 1-phosphate [cytosol] + an [HPr]-L-histidine [cytosol]
   Genes: (c4908) or (c4486) or (c2962) or (c0158) or (c2926) or (c5283) or (c4912) or (c2925) or (c5284) or (c3964)

Genes: c2616, c2621, c3894, c4018, c3887, c2620, c4908, c4486, c2962, c0158, c2926, c5283, c4912, c2925, c5284, c3964